A KEGG organism pathway
Organism: Candidatus Profftella armatura (Diaphorina cf. continua) (Prokaryotes > Bacteria > Betaproteobacteria > Profftella)
Projected from a reference pathway through KEGG orthologs, so not all of it need apply to this organism.
Only part of this genome's gene assignments is listed here.

Reaction sequence 1
1) Pyruvate + Thiamin diphosphate => 2-(alpha-Hydroxyethyl)thiamine diphosphate. Pyruvate + Thiamin diphosphate <=> 2-(alpha-Hydroxyethyl)thiamine diphosphate + CO2 (R00014, EC 1.2.4.1). Catalysed by pyruvate dehydrogenase E1 component: aceE (PADco_1720).
2) 2-(alpha-Hydroxyethyl)thiamine diphosphate + Enzyme N6-(lipoyl)lysine <=> [Dihydrolipoyllysine-residue acetyltransferase] S-acetyldihydrolipoyllysine + Thiamin diphosphate (R03270, EC 1.2.4.1). Catalysed by pyruvate dehydrogenase E1 component: aceE.
3) [Dihydrolipoyllysine-residue acetyltransferase] S-acetyldihydrolipoyllysine <=> Acetyl-CoA + Enzyme N6-(dihydrolipoyl)lysine. Acetyl-CoA + Enzyme N6-(dihydrolipoyl)lysine <=> CoA + [Dihydrolipoyllysine-residue acetyltransferase] S-acetyldihydrolipoyllysine (R02569, EC 2.3.1.12). Catalysed by pyruvate dehydrogenase E2 component (dihydrolipoyllysine-residue acetyltransferase): aceF (PADco_1730).
- Alternative to steps 1-3: Pyruvate => Acetyl-CoA. Pyruvate + CoA + NAD+ <=> Acetyl-CoA + CO2 + NADH + H+ (R00209, EC 1.2.1.104). Catalysed by pyruvate dehydrogenase E1 component: aceE; dihydrolipoyl dehydrogenase: odhL (PADco_0820), lpdA (PADco_1740); pyruvate dehydrogenase E2 component (dihydrolipoyllysine-residue acetyltransferase): aceF.
4) Enzyme N6-(dihydrolipoyl)lysine <=> Enzyme N6-(lipoyl)lysine. Enzyme N6-(dihydrolipoyl)lysine + NAD+ <=> Enzyme N6-(lipoyl)lysine + NADH + H+ (R07618, EC 1.8.1.4). Catalysed by dihydrolipoyl dehydrogenase: odhL, lpdA.

Further reactions
- (S)-Malate <=> Pyruvate + CO2. (S)-Malate + NADP+ <=> Pyruvate + CO2 + NADPH + H+ (R00216, EC 1.1.1.40). Catalysed by malate dehydrogenase (oxaloacetate-decarboxylating)(NADP+): maeB (PADco_2680).
- Oxaloacetate <=> (S)-Malate. (S)-Malate + NAD+ <=> Oxaloacetate + NADH + H+ (R00342, EC 1.1.1.37). Catalysed by malate dehydrogenase: mdH (PADco_0740).
- Acetyl-CoA => Malonyl-CoA. ATP + Acetyl-CoA + HCO3- <=> ADP + Orthophosphate + Malonyl-CoA (R00742, EC 6.4.1.2). Catalysed by acetyl-CoA carboxylase, biotin carboxylase subunit: accC (PADco_0630); acetyl-CoA carboxylase carboxyl transferase subunit beta: accD (PADco_1020); acetyl-CoA carboxylase biotin carboxyl carrier protein: accB (PADco_0640).
- (S)-Malate <=> Fumarate. (S)-Malate <=> Fumarate + H2O (R01082, EC 4.2.1.2). Catalysed by fumarate hydratase, class I: fumA (PADco_3330).

Name of this pathway: Pyruvate metabolism - Candidatus Profftella armatura (Diaphorina cf. continua)
KEGG pathway parm00620
Class: Metabolism > Carbohydrate metabolism

Modules complete in this genome
- Pyruvate oxidation, pyruvate => acetyl-CoA (M00307)
